glycolysis III (from glucose) in an organism or community that the file does not name
Subsystem of DL (cumbof/muODE), a genome-scale metabolic model of an organism or community that the file does not name. It holds 77 reactions and 15 genes.

1. ATP:D-glucose 6-phosphotransferase (rxn00216_c0), EC 2.7.1.1, 2.7.1.2
   D-Glucose + ATP => H+ + ADP + D-glucose-6-phosphate  (cytosol)
   Genes: CP102280_1_790

2. D-glucose-6-phosphate aldose-ketose-isomerase (rxn00558_c0), EC 5.3.1.9
   D-glucose-6-phosphate <=> D-fructose-6-phosphate  (cytosol)
   Genes: CP102280_1_2440

3. ATP:D-fructose-6-phosphate 1-phosphotransferase (rxn00545_c0), EC 2.7.1.11
   ATP + D-fructose-6-phosphate => H+ + ADP + D-fructose-1,6-bisphosphate  (cytosol)
   Genes: CP102280_1_240 or CP102280_1_75

4. D-fructose-1,6-bisphosphate D-glyceraldehyde-3-phosphate-lyase (glycerone-phosphate-forming) (rxn00786_c0), EC 4.1.2.13
   D-fructose-1,6-bisphosphate <=> Glycerone-phosphate + Glyceraldehyde3-phosphate  (cytosol)
   Genes: CP102280_1_2053 or CP102280_1_2339

5. D-glyceraldehyde-3-phosphate aldose-ketose-isomerase (rxn00747_c0), EC 5.3.1.1
   Glyceraldehyde3-phosphate <=> Glycerone-phosphate  (cytosol)
   Genes: CP102280_1_1507 or CP102280_1_2360

6. Sedoheptulose 1,7-bisphosphate D-glyceraldehyde-3-phosphate-lyase (rxn01334_c0), EC 4.1.2.13
   Sedoheptulose 1,7-bisphosphate <=> Glycerone-phosphate + D-Erythrose4-phosphate  (cytosol)
   Genes: CP102280_1_2053 or CP102280_1_2339

7. D-Fructose 1-phosphate D-glyceraldehyde-3-phosphate-lyase (rxn01870_c0), EC 4.1.2.13
   D-fructose-1-phosphate <=> Glycerone-phosphate + D-Glyceraldehyde  (cytosol)
   Genes: CP102280_1_2053 or CP102280_1_2339

8. beta-D-fructose-1,6-bisphosphate D-glyceraldehyde-3-phosphate-lyase (glycerone-phosphate-forming) (rxn15116_c0), EC 4.1.2.13
   1,6-di-O-phosphonato-beta-D-fructofuranose <=> Glycerone-phosphate + Glyceraldehyde3-phosphate  (cytosol)
   Genes: CP102280_1_2053 or CP102280_1_2339

9. D-Glyceraldehyde-3-phosphate:NAD+ oxidoreductase(phosphorylating) (rxn00781_c0), EC 1.2.1.12
   Phosphate + NAD + Glyceraldehyde3-phosphate <=> H+ + NADH + 1,3-Bisphospho-D-glycerate  (cytosol)
   Genes: CP102280_1_118 or CP102280_1_1509

10. ATP:3-phospho-D-glycerate 1-phosphotransferase (rxn01100_c0), EC 2.7.2.3
   ATP + 3-Phosphoglycerate <=> ADP + 1,3-Bisphospho-D-glycerate  (cytosol)
   Genes: CP102280_1_1508

11. 3-phospho-D-glycerate 1,2-phosphomutase (rxn01216_c0), EC 5.4.2.11
   H+ + 1,3-Bisphospho-D-glycerate => DPG  (cytosol)

12. 2,3-bisphospho-D-glycerate 2-phosphohydrolase (rxn01104_c0), EC 5.4.2.11
   H2O + DPG => Phosphate + 2 H+ + 3-Phosphoglycerate  (cytosol)

13. 2-Phospho-D-glycerate 2,3-phosphomutase (rxn01106_c0), EC 5.4.2.12
   2-Phospho-D-glycerate <=> 3-Phosphoglycerate  (cytosol)
   Genes: CP102280_1_1506

14. CTP:D-fructose-6-phosphate 1-phosphotransferase (rxn00554_c0), EC 2.7.1.11
   CTP + D-fructose-6-phosphate => H+ + CDP + D-fructose-1,6-bisphosphate  (cytosol)
   Genes: CP102280_1_240 or CP102280_1_75

15. CTP:pyruvate 2-O-phosphotransferase (rxn00411_c0), EC 2.7.1.40
   H+ + Phosphoenolpyruvate + CDP => Pyruvate + CTP  (cytosol)
   Genes: CP102280_1_1246

16. CTP:Sedoheptulose 7-phosphate 1-phosphotransferase (rxn01346_c0), EC 2.7.1.11
   CTP + Sedoheptulose7-phosphate => H+ + CDP + Sedoheptulose 1,7-bisphosphate  (cytosol)
   Genes: CP102280_1_240 or CP102280_1_75

17. CTP:D-Tagatose 6-phosphate 1-phosphotransferase (rxn02315_c0), EC 2.7.1.11
   CTP + D-Tagatose 6-phosphate => H+ + CDP + D-Tagatose 1,6-biphosphate  (cytosol)
   Genes: CP102280_1_240 or CP102280_1_75

18. CTP:D-fructose-6-phosphate 1-phosphotransferase (rxn15063_c0), EC 2.7.1.11
   CTP + 6-O-phosphonato-beta-D-fructofuranose => H+ + CDP + 1,6-di-O-phosphonato-beta-D-fructofuranose  (cytosol)
   Genes: CP102280_1_240 or CP102280_1_75

19. UTP:D-fructose-6-phosphate 1-phosphotransferase (rxn00556_c0), EC 2.7.1.11
   UTP + D-fructose-6-phosphate => H+ + UDP + D-fructose-1,6-bisphosphate  (cytosol)
   Genes: CP102280_1_240 or CP102280_1_75

20. ITP:D-fructose-6-phosphate 1-phosphotransferase (rxn00557_c0), EC 2.7.1.11
   ITP + D-fructose-6-phosphate => H+ + IDP + D-fructose-1,6-bisphosphate  (cytosol)
   Genes: CP102280_1_240 or CP102280_1_75

21. ITP:pyruvate 2-O-phosphotransferase (rxn00517_c0), EC 2.7.1.40
   H+ + Phosphoenolpyruvate + IDP => Pyruvate + ITP  (cytosol)
   Genes: CP102280_1_1246

22. ITP:D-glucose 6-phosphotransferase (rxn00518_c0), EC 2.7.1.1, 2.7.1.2
   D-Glucose + ITP => H+ + D-glucose-6-phosphate + IDP  (cytosol)
   Genes: CP102280_1_790

23. alpha-D-Glucose 6-phosphate ketol-isomerase (rxn01977_c0), EC 5.3.1.9
   D-glucose-6-phosphate <=> beta-D-Glucose 6-phosphate  (cytosol)
   Genes: CP102280_1_2440

24. beta-D-Glucose 6-phosphate ketol-isomerase (rxn02380_c0), EC 5.3.1.9
   beta-D-Glucose 6-phosphate <=> D-fructose-6-phosphate  (cytosol)
   Genes: CP102280_1_2440

25. ITP:D-fructose 6-phosphotransferase (rxn00635_c0), EC 2.7.1.1, 2.7.1.2
   ITP + D-Fructose => H+ + IDP + D-fructose-6-phosphate  (cytosol)
   Genes: CP102280_1_790

26. ITP:D-mannose 6-phosphotransferase (rxn00976_c0), EC 2.7.1.1, 2.7.1.2
   ITP + D-Mannose => H+ + IDP + D-mannose-6-phosphate  (cytosol)
   Genes: CP102280_1_790

27. ITP:Sedoheptulose 7-phosphate 1-phosphotransferase (rxn01348_c0), EC 2.7.1.11
   ITP + Sedoheptulose7-phosphate => H+ + IDP + Sedoheptulose 1,7-bisphosphate  (cytosol)
   Genes: CP102280_1_240 or CP102280_1_75

28. ITP:D-glucosamine 6-phosphotransferase (rxn01442_c0), EC 2.7.1.1, 2.7.1.2
   ITP + GLUM => H+ + IDP + D-Glucosamine phosphate  (cytosol)
   Genes: CP102280_1_790

29. ITP:D-hexose 6-phosphotransferase (rxn02043_c0), EC 2.7.1.1, 2.7.1.2
   ITP + D-Hexose => IDP + D-Hexose 6-phosphate  (cytosol)
   Genes: CP102280_1_790

30. ITP:D-hexose 6-phosphotransferase (rxn02059_c0), EC 2.7.1.1, 2.7.1.2
   ITP + Sorbitol => H+ + IDP + Sorbitol 6-phosphate  (cytosol)
   Genes: CP102280_1_790

31. ITP:D-Tagatose 6-phosphate 1-phosphotransferase (rxn02317_c0), EC 2.7.1.11
   ITP + D-Tagatose 6-phosphate => H+ + IDP + D-Tagatose 1,6-biphosphate  (cytosol)
   Genes: CP102280_1_240 or CP102280_1_75

32. ITP:D-glucose 6-phosphotransferase (rxn15058_c0), EC 2.7.1.1, 2.7.1.2
   ITP + ALPHA-D-GLUCOSE => H+ + IDP + 6-O-phosphonato-alpha-D-glucopyranose  (cytosol)
   Genes: CP102280_1_790

33. alpha-D-Glucose 6-phosphate ketol-isomerase (rxn15364_c0), EC 5.3.1.9
   6-O-phosphonato-alpha-D-glucopyranose <=> 6-O-phosphonato-beta-D-fructofuranose  (cytosol)
   Genes: CP102280_1_2440

34. UTP:D-fructose-6-phosphate 1-phosphotransferase (rxn15065_c0), EC 2.7.1.11
   UTP + 6-O-phosphonato-beta-D-fructofuranose => H+ + UDP + 1,6-di-O-phosphonato-beta-D-fructofuranose  (cytosol)
   Genes: CP102280_1_240 or CP102280_1_75

35. ITP:D-fructose-6-phosphate 1-phosphotransferase (rxn15066_c0), EC 2.7.1.11
   ITP + 6-O-phosphonato-beta-D-fructofuranose => H+ + IDP + 1,6-di-O-phosphonato-beta-D-fructofuranose  (cytosol)
   Genes: CP102280_1_240 or CP102280_1_75

36. ATP:D-fructose-6-phosphate 1-phosphotransferase (rxn15493_c0), EC 2.7.1.11
   ATP + 6-O-phosphonato-beta-D-fructofuranose => H+ + ADP + 1,6-di-O-phosphonato-beta-D-fructofuranose  (cytosol)
   Genes: CP102280_1_240 or CP102280_1_75

37. ITP:D-glucose 6-phosphotransferase (rxn15059_c0), EC 2.7.1.1, 2.7.1.2
   beta-D-Glucose + ITP => H+ + IDP + beta-D-Glucose 6-phosphate  (cytosol)
   Genes: CP102280_1_790

38. ITP:D-fructose 6-phosphotransferase (rxn15084_c0), EC 2.7.1.1, 2.7.1.2
   ITP + D-Fructose => H+ + IDP + 6-O-phosphonato-beta-D-fructofuranose  (cytosol)
   Genes: CP102280_1_790

39. ITP:D-mannose 6-phosphotransferase (rxn15175_c0), EC 2.7.1.1, 2.7.1.2
   ITP + ALPHA-D-MANNOSE => H+ + IDP + D-mannose-6-phosphate  (cytosol)
   Genes: CP102280_1_790

40. ITP:D-mannose 6-phosphotransferase (rxn15176_c0), EC 2.7.1.1, 2.7.1.2
   ITP + beta-D-Mannose => H+ + IDP + D-mannose-6-phosphate  (cytosol)
   Genes: CP102280_1_790

41. ITP:D-glucosamine 6-phosphotransferase (rxn15287_c0), EC 2.7.1.1, 2.7.1.2
   ITP + beta-D-Glucosamine => H+ + IDP + D-Glucosamine phosphate  (cytosol)
   Genes: CP102280_1_790

42. 2-phospho-D-glycerate hydro-lyase (phosphoenolpyruvate-forming) (rxn00459_c0), EC 4.2.1.11
   2-Phospho-D-glycerate <=> H2O + Phosphoenolpyruvate  (cytosol)
   Genes: CP102280_1_1898 or CP102280_1_2083

43. ATP:pyruvate 2-O-phosphotransferase (rxn00148_c0), EC 2.7.1.40
   H+ + ADP + Phosphoenolpyruvate => Pyruvate + ATP  (cytosol)
   Genes: CP102280_1_1246

44. GTP:pyruvate 2-O-phosphotransferase (rxn00304_c0), EC 2.7.1.40
   H+ + Phosphoenolpyruvate + GDP => Pyruvate + GTP  (cytosol)
   Genes: CP102280_1_1246

45. UTP:pyruvate 2-O-phosphotransferase (rxn00460_c0), EC 2.7.1.40
   H+ + UDP + Phosphoenolpyruvate => Pyruvate + UTP  (cytosol)
   Genes: CP102280_1_1246

46. UTP:Sedoheptulose 7-phosphate 1-phosphotransferase (rxn01347_c0), EC 2.7.1.11
   UTP + Sedoheptulose7-phosphate => H+ + UDP + Sedoheptulose 1,7-bisphosphate  (cytosol)
   Genes: CP102280_1_240 or CP102280_1_75

47. UTP:D-Tagatose 6-phosphate 1-phosphotransferase (rxn02316_c0), EC 2.7.1.11
   UTP + D-Tagatose 6-phosphate => H+ + UDP + D-Tagatose 1,6-biphosphate  (cytosol)
   Genes: CP102280_1_240 or CP102280_1_75

48. dATP:pyruvate 2-O-phosphotransferase (rxn00840_c0), EC 2.7.1.40
   H+ + Phosphoenolpyruvate + dADP => Pyruvate + dATP  (cytosol)
   Genes: CP102280_1_1246

49. dATP:D-glucose 6-phosphotransferase (rxn00841_c0), EC 2.7.1.1, 2.7.1.2
   D-Glucose + dATP => H+ + D-glucose-6-phosphate + dADP  (cytosol)
   Genes: CP102280_1_790

50. dATP:D-fructose 6-phosphotransferase (rxn00842_c0), EC 2.7.1.1, 2.7.1.2
   D-Fructose + dATP => H+ + D-fructose-6-phosphate + dADP  (cytosol)
   Genes: CP102280_1_790

51. dATP:D-mannose 6-phosphotransferase (rxn00978_c0), EC 2.7.1.1, 2.7.1.2
   dATP + D-Mannose => H+ + dADP + D-mannose-6-phosphate  (cytosol)
   Genes: CP102280_1_790

52. dATP:D-glucosamine 6-phosphotransferase (rxn01443_c0), EC 2.7.1.1, 2.7.1.2
   dATP + GLUM => H+ + D-Glucosamine phosphate + dADP  (cytosol)
   Genes: CP102280_1_790

53. dATP:D-hexose 6-phosphotransferase (rxn02044_c0), EC 2.7.1.1, 2.7.1.2
   dATP + D-Hexose => dADP + D-Hexose 6-phosphate  (cytosol)
   Genes: CP102280_1_790

54. dATP:D-hexose 6-phosphotransferase (rxn02060_c0), EC 2.7.1.1, 2.7.1.2
   dATP + Sorbitol => H+ + dADP + Sorbitol 6-phosphate  (cytosol)
   Genes: CP102280_1_790

55. dATP:D-glucose 6-phosphotransferase (rxn15148_c0), EC 2.7.1.1, 2.7.1.2
   dATP + ALPHA-D-GLUCOSE => H+ + dADP + 6-O-phosphonato-alpha-D-glucopyranose  (cytosol)
   Genes: CP102280_1_790

56. dATP:D-glucose 6-phosphotransferase (rxn15149_c0), EC 2.7.1.1, 2.7.1.2
   beta-D-Glucose + dATP => H+ + dADP + beta-D-Glucose 6-phosphate  (cytosol)
   Genes: CP102280_1_790

57. dATP:D-fructose 6-phosphotransferase (rxn15150_c0), EC 2.7.1.1, 2.7.1.2
   D-Fructose + dATP => H+ + dADP + 6-O-phosphonato-beta-D-fructofuranose  (cytosol)
   Genes: CP102280_1_790

58. dATP:D-mannose 6-phosphotransferase (rxn15180_c0), EC 2.7.1.1, 2.7.1.2
   dATP + ALPHA-D-MANNOSE => H+ + dADP + D-mannose-6-phosphate  (cytosol)
   Genes: CP102280_1_790

59. dATP:D-mannose 6-phosphotransferase (rxn15181_c0), EC 2.7.1.1, 2.7.1.2
   dATP + beta-D-Mannose => H+ + dADP + D-mannose-6-phosphate  (cytosol)
   Genes: CP102280_1_790

60. dATP:D-glucosamine 6-phosphotransferase (rxn15288_c0), EC 2.7.1.1, 2.7.1.2
   dATP + beta-D-Glucosamine => H+ + D-Glucosamine phosphate + dADP  (cytosol)
   Genes: CP102280_1_790

61. dGTP:pyruvate 2-O-phosphotransferase (rxn01354_c0), EC 2.7.1.40
   H+ + Phosphoenolpyruvate + dGDP => Pyruvate + dGTP  (cytosol)
   Genes: CP102280_1_1246

62. NTP:pyruvate O2-phosphotransferase (rxn01667_c0), EC 2.7.1.40
   H+ + Phosphoenolpyruvate + NDP => Pyruvate + NTP  (cytosol)
   Genes: CP102280_1_1246

63. ATP:D-fructose 6-phosphotransferase (rxn00547_c0), EC 2.7.1.1, 2.7.1.2
   ATP + D-Fructose => H+ + ADP + D-fructose-6-phosphate  (cytosol)
   Genes: CP102280_1_790

64. ATP:D-mannose 6-phosphotransferase (rxn00975_c0), EC 2.7.1.1, 2.7.1.2
   ATP + D-Mannose => H+ + ADP + D-mannose-6-phosphate  (cytosol)
   Genes: CP102280_1_790

65. ATP:beta-D-glucose 6-phosphotransferase (rxn01169_c0), EC 2.7.1.1, 2.7.1.2
   beta-D-Glucose + ATP => H+ + ADP + beta-D-Glucose 6-phosphate  (cytosol)
   Genes: CP102280_1_790

66. ATP:Sedoheptulose 7-phosphate 1-phosphotransferase (rxn01343_c0), EC 2.7.1.11
   ATP + Sedoheptulose7-phosphate => H+ + ADP + Sedoheptulose 1,7-bisphosphate  (cytosol)
   Genes: CP102280_1_240 or CP102280_1_75

67. ATP:D-glucosamine 6-phosphotransferase (rxn01439_c0), EC 2.7.1.1, 2.7.1.2
   ATP + GLUM => H+ + ADP + D-Glucosamine phosphate  (cytosol)
   Genes: CP102280_1_790

68. ATP:D-hexose 6-phosphotransferase (rxn02042_c0), EC 2.7.1.1, 2.7.1.2
   ATP + D-Hexose => ADP + D-Hexose 6-phosphate  (cytosol)
   Genes: CP102280_1_790

69. ATP:D-hexose 6-phosphotransferase (rxn02057_c0), EC 2.7.1.1, 2.7.1.2
   ATP + Sorbitol => H+ + ADP + Sorbitol 6-phosphate  (cytosol)
   Genes: CP102280_1_790

70. ATP:D-tagatose-6-phosphate 1-phosphotransferase (rxn02314_c0), EC 2.7.1.11
   ATP + D-Tagatose 6-phosphate => H+ + ADP + D-Tagatose 1,6-biphosphate  (cytosol)
   Genes: CP102280_1_240 or CP102280_1_75

71. 3-Phospho-D-erythronate hydro-lyase (rxn02936_c0), EC 4.2.1.11
   3-Phospho-D-erythronate <=> H2O + Phosphoenol-4-deoxy-3-tetrulosonate  (cytosol)
   Genes: CP102280_1_1898 or CP102280_1_2083

72. ATP:D-fructose 6-phosphotransferase (rxn15081_c0), EC 2.7.1.1, 2.7.1.2
   ATP + D-Fructose => H+ + ADP + 6-O-phosphonato-beta-D-fructofuranose  (cytosol)
   Genes: CP102280_1_790

73. ATP:D-mannose 6-phosphotransferase (rxn15173_c0), EC 2.7.1.1, 2.7.1.2
   ATP + ALPHA-D-MANNOSE => H+ + ADP + D-mannose-6-phosphate  (cytosol)
   Genes: CP102280_1_790

74. ATP:D-mannose 6-phosphotransferase (rxn15174_c0), EC 2.7.1.1, 2.7.1.2
   ATP + beta-D-Mannose => H+ + ADP + D-mannose-6-phosphate  (cytosol)
   Genes: CP102280_1_790

75. ATP:alpha-D-glucose 6-phosphotransferase (rxn15249_c0), EC 2.7.1.1, 2.7.1.2
   ATP + ALPHA-D-GLUCOSE => H+ + ADP + 6-O-phosphonato-alpha-D-glucopyranose  (cytosol)
   Genes: CP102280_1_790

76. ATP:D-glucosamine 6-phosphotransferase (rxn15284_c0), EC 2.7.1.1, 2.7.1.2
   ATP + beta-D-Glucosamine => H+ + ADP + D-Glucosamine phosphate  (cytosol)
   Genes: CP102280_1_790

77. ATP:D-fructose 6-phosphotransferase (rxn15435_c0), EC 2.7.1.1, 2.7.1.2
   ATP + FRUCTOSE => H+ + ADP + 6-O-phosphonato-beta-D-fructofuranose  (cytosol)
   Genes: CP102280_1_790

Genes: CP102280_1_1246, CP102280_1_790, CP102280_1_1898, CP102280_1_2083, CP102280_1_240, CP102280_1_75, CP102280_1_2440, CP102280_1_1507, CP102280_1_2360, CP102280_1_118, CP102280_1_1509, CP102280_1_2053, CP102280_1_2339, CP102280_1_1508, CP102280_1_1506